One subsystem of SRR9205885.asm1 (Gibbons-Lab/2021_microbiome_course_data), a genome-scale metabolic model of an organism or community that the file does not name: 5 reactions and 1 gene.
The model file names no subsystems; reactions are grouped by the subsystem or pathway that their identifiers have in BiGG, VMH, KEGG or MetaCyc, so a group may be only a fragment of its pathway.

1. 4 hydroxyphenylacetate 3 monooxygenase nadh, EC 1.14.14.9
   4-Hydroxyphenylacetate + H+ + NADH + O2 => 3-4-Dihydroxyphenylacetate + H2O + NAD+  (cytosol)

2. 3 4 dihydroxyphenylacetate 2 3 dioxygenase, EC 1.13.11.15
   3-4-Dihydroxyphenylacetate + O2 => 2-Hydroxy-5-carboxymethylmuconate-Semialdehyde + H+  (cytosol)

3. 4 carboxy 2 hydroxymuconate 6 semialdehyde dehydrogenase, EC 1.1.1.312, 1.2.1.60
   2-Hydroxy-5-carboxymethylmuconate-Semialdehyde + H2O + NAD+ => 5-Carboxymethyl-2-hydroxymuconate + 2 H+ + NADH  (cytosol)

4. 5 carboxymethyl 2 hydroxymuconate delta isomerase, EC 5.3.3.10
   5-Carboxymethyl-2-hydroxymuconate => 5-Carboxy-2-oxohept-3-enedioate  (cytosol)

5. 5 carboxy 2 oxohept 3 enedioate decarboxylation
   5-Carboxy-2-oxohept-3-enedioate + H+ => 2-Hydroxyhepta-2-4-dienedioate + CO2  (cytosol)
   Genes: k141_51_261

Subsystem: 4 hydroxyphenylacetate catabolism